GCF_001425355 (apachecolab/GEM-Generation-Pipeline): Citric Acid Cycle
Organism: an organism or community that the file does not name
15 reactions and 15 genes.
The model file names no subsystems; reactions are grouped by the subsystem or pathway that their identifiers have in BiGG, VMH, KEGG or MetaCyc, so a group may be only a fragment of its pathway.

1. Oxoglutarate dehydrogenase (dihydrolipoamide S-succinyltransferase) (AKGDb), EC 2.3.1.61
   Coenzyme A + S Succinyldihydrolipoamide -> Dihydrolipoamide + Succinyl-CoA  (cytosol)
   Genes: WP_055987333.1

2. Succinyl-CoA synthetase (ADP-forming) (SUCOAS), EC 6.2.1.5
   ATP + Coenzyme A + Succinate <-> ADP + Phosphate + Succinyl-CoA  (cytosol)
   Genes: WP_055984748.1 or (WP_055984072.1 and WP_055984748.1)

3. Fumarate reductase (FRD3), EC 1.3.99.1
   2-Demethylmenaquinol 8 + Fumarate -> 2-Demethylmenaquinone 8 + Succinate  (cytosol)

4. Fumarase (FUM), EC 4.2.1.2
   Fumarate + H2O <-> L-Malate  (cytosol)
   Genes: WP_055986329.1 or WP_055986335.1

5. Malate dehydrogenase (MDH), EC 1.1.1.299, 1.1.1.37
   L-Malate + Nicotinamide adenine dinucleotide <-> H+ + Nicotinamide adenine dinucleotide - reduced + Oxaloacetate  (cytosol)
   Genes: WP_055987946.1

6. Citrate synthase (CS), EC 2.3.3.1, 2.3.3.16, 2.3.3.3
   Acetyl-CoA + H2O + Oxaloacetate -> Citrate + Coenzyme A + H+  (cytosol)
   Genes: WP_055987464.1

7. Aconitate hydratase (ACONT), EC 4.2.1.3
   Citrate <-> Isocitrate  (cytosol)
   Genes: WP_055986527.1 or WP_055986869.1

8. Aconitase (half-reaction B, Isocitrate hydro-lyase) (ACONTb), EC 4.2.1.3
   Cis-Aconitate + H2O <-> Isocitrate  (cytosol)
   Genes: WP_055986527.1

9. Isocitrate dehydrogenase (NADP) (ICDHyr), EC 1.1.1.42
   Isocitrate + Nicotinamide adenine dinucleotide phosphate <-> 2-Oxoglutarate + CO2 + Nicotinamide adenine dinucleotide phosphate - reduced  (cytosol)
   Genes: WP_055979659.1

10. 2-Oxogluterate dehydrogenase (AKGDH), EC 1.2.1.52, 1.2.4.2, 1.8.1.4, 2.3.1.61
   2-Oxoglutarate + Coenzyme A + Nicotinamide adenine dinucleotide -> CO2 + Nicotinamide adenine dinucleotide - reduced + Succinyl-CoA  (cytosol)
   Genes: (WP_055987333.1 and WP_055987336.1) or (WP_055980908.1 and WP_055987333.1 and WP_055987336.1)

11. 2 oxoglutarate decarboxylase (OXGDC), EC 4.1.1.71
   2-Oxoglutarate + H+ -> CO2 + Succinic semialdehyde  (cytosol)
   Genes: WP_055986148.1

12. Aconitase (half-reaction A, Citrate hydro-lyase) (ACONTa), EC 4.2.1.3
   Citrate <-> Cis-Aconitate + H2O  (cytosol)
   Genes: WP_055986527.1

13. Malate dehydrogenase (ubiquinone 8 as acceptor) (MDH2)
   L-Malate + Ubiquinone-8 -> Oxaloacetate + Ubiquinol-8  (cytosol)
   Genes: WP_055982499.1

14. Malate dehydrogenase (menaquinone 8 as acceptor) (MDH3)
   L-Malate + Menaquinone 8 -> Menaquinol 8 + Oxaloacetate  (cytosol)
   Genes: WP_055982499.1

15. Succinate dehydrogenase (SUCD1), EC 1.3.5.1
   Flavin adenine dinucleotide reduced + Fumarate -> Flavin adenine dinucleotide oxidized + Succinate  (cytosol)
   Genes: WP_055980019.1